A KEGG organism pathway
Organism: Dyella sp. M7H15-1 (Prokaryotes > Bacteria > other Gammaproteobacteria > Dyella)
The steps and any description are KEGG's general ones. This genome's genes are matched to them by orthology.

[Reactions]
* L-Selenocysteine => L-Alanine + Hydrogen selenide. L-Selenocysteine + Reduced acceptor <=> Hydrogen selenide + L-Alanine + Acceptor (R03599, EC 4.4.1.16). Catalysed by cysteine desulfurase / selenocysteine lyase: EO087_01125.
* Selenate => Adenylyl selenate. ATP + Selenate <=> Diphosphate + Adenylyl selenate (R04929, EC 2.7.7.4). Catalysed by bifunctional enzyme CysN/CysC: cysC (EO087_08710); sulfate adenylyltransferase subunit 2: cysD (EO087_08715).
* Se-Methyl-L-selenocysteine => Methaneselenol. Se-Methyl-L-selenocysteine + H2O <=> Pyruvate + Ammonia + Methaneselenol (R09366, EC 4.4.1.1). Catalysed by cystathionine gamma-lyase: EO087_14105.
* L-Selenocysteine => L-Selenocystathionine. O-Phosphorylhomoserine + L-Selenocysteine <=> L-Selenocystathionine + Orthophosphate (R04944, EC 2.5.1.48). Catalysed by cystathionine gamma-synthase: metB (EO087_14175).
* Selenohomocysteine => L-Selenomethionine. Selenohomocysteine + 5-Methyltetrahydropteroyltri-L-glutamate <=> L-Selenomethionine + Tetrahydropteroyltri-L-glutamate (R09365, EC 2.1.1.13). Catalysed by 5-methyltetrahydrofolate--homocysteine methyltransferase: metH (EO087_01595), EO087_01600.
* L-Selenomethionine => Methaneselenol. L-Selenomethionine + H2O <=> Methaneselenol + Ammonia + 2-Oxobutanoate (R04770, EC 4.4.1.1). Catalysed by cystathionine gamma-lyase: EO087_14105.
* L-Selenomethionine => Selenomethionyl-tRNA(Met). ATP + L-Selenomethionine + tRNA(Met) <=> AMP + Diphosphate + Selenomethionyl-tRNA(Met) (R04773, EC 6.1.1.10). Catalysed by methionyl-tRNA synthetase: EO087_02170.
* L-Selenocysteine => L-Selenocystathionine. O-Succinyl-L-homoserine + L-Selenocysteine <=> L-Selenocystathionine + Succinate (R04946, EC 2.5.1.48). Catalysed by cystathionine gamma-synthase: metB.
* Selenite => Hydrogen selenide. Hydrogen selenide + 3 NADP+ + 3 H2O <=> Selenite + 3 NADPH + 5 H+ (R03596, EC 1.8.1.9). Catalysed by thioredoxin reductase (NADPH): trxB (EO087_14720).
* Methylselenic acid => Methaneselenol. 2 NADPH + 2 H+ + Methylselenic acid <=> 2 NADP+ + 2 H2O + Methaneselenol (R09372, EC 1.8.1.9). Catalysed by thioredoxin reductase (NADPH): trxB.

The pathway described above: Selenocompound metabolism - Dyella sp. M7H15-1
KEGG pathway dye00450
Class: Metabolism > Metabolism of other amino acids
